1122157.5 (emmamglass/ProbioticsAndWomensHealth): Ether lipid metabolism
Organism: Laribacter hongkongensis DSM 14985
3 reactions and 3 genes.
The model file names no subsystems; reactions are grouped by the subsystem or pathway that their identifiers have in BiGG, VMH, KEGG or MetaCyc, so a group may be only a fragment of its pathway.
Gene identifiers with a prefix, such as bvi:Bcep1808_6306, appear to be sequence matches in KEGG and can belong to other species.

1. Plasmanylcholine 2-acylhydrolase, EC 3.1.1.4
   1-Radyl-2-acyl-sn-glycero-3-phosphocholine + H2O <-> 1-Alkyl-sn-glycero-3-phosphocholine + Carboxylic acid + H+  (cytosol)
   Genes: bvi:Bcep1808_6306 or lhk:LHK_00790

2. Plasmenylethanolamine 2-acylhydrolase, EC 3.1.1.4
   Plasmenylethanolamine + H2O <-> 1-Alkenylglycerophosphoethanolamine + Carboxylic acid + H+  (cytosol)
   Genes: bvi:Bcep1808_6306 or lhk:LHK_00790

3. R07385, EC 3.1.4.4
   H2O + Plasmenylethanolamine <-> Aminoethanol + 2-Acyl-1-(1-alkenyl)-sn-glycero-3-phosphate + H+  (cytosol)
   Genes: pspu:NA29_15260